# Biosynthesis of cofactors - Brevundimonas vancanneytii (part 1 of 2)
KEGG pathway bvy01240
Organism: Brevundimonas vancanneytii (Prokaryotes > Bacteria > Alphaproteobacteria > Brevundimonas)
Projected from a reference pathway through KEGG orthologs, so not all of it need apply to this organism.
Class: Pathway map

Tetrahydrofolate biosynthesis, GTP => THF (module M00126, complete in this genome):
1. GTP => Formamidopyrimidine nucleoside triphosphate. GTP + H2O <=> Formamidopyrimidine nucleoside triphosphate (R00428, EC 3.5.4.16). Catalysed by GTP cyclohydrolase IA: folE_1 (NCTC9239_00809), folE_2 (NCTC9239_02466).
2. Formamidopyrimidine nucleoside triphosphate => 2,5-Diaminopyrimidine nucleoside triphosphate. Formamidopyrimidine nucleoside triphosphate + H2O <=> 2,5-Diaminopyrimidine nucleoside triphosphate + Formate (R05046, EC 3.5.4.16). Catalysed by GTP cyclohydrolase IA: folE_1, folE_2.
3. 2,5-Diaminopyrimidine nucleoside triphosphate <=> 2,5-Diamino-6-(5'-triphosphoryl-3',4'-trihydroxy-2'-oxopentyl)-amino-4-oxopyrimidine (R05048, EC 3.5.4.16). Catalysed by GTP cyclohydrolase IA: folE_1, folE_2.
4. 2,5-Diamino-6-(5'-triphosphoryl-3',4'-trihydroxy-2'-oxopentyl)-amino-4-oxopyrimidine => 7,8-Dihydroneopterin 3'-triphosphate. 7,8-Dihydroneopterin 3'-triphosphate + H2O <=> 2,5-Diamino-6-(5'-triphosphoryl-3',4'-trihydroxy-2'-oxopentyl)-amino-4-oxopyrimidine (R04639, EC 3.5.4.16). Catalysed by GTP cyclohydrolase IA: folE_1, folE_2.
5. 7,8-Dihydroneopterin 3'-triphosphate => Dihydroneopterin phosphate. Reaction R04638. No gene is listed for this step.
6. Dihydroneopterin phosphate => 7,8-Dihydroneopterin. Reaction R04621. No gene is listed for this step.
  Alternative to steps 5-6: 7,8-Dihydroneopterin 3'-triphosphate => 7,8-Dihydroneopterin. 7,8-Dihydroneopterin 3'-triphosphate + 3 H2O <=> 7,8-Dihydroneopterin + 3 Orthophosphate (R04620, EC 3.1.3.1). Catalysed by alkaline phosphatase D: phoD (NCTC9239_00946), pld_1 (NCTC9239_02255), pld_2 (NCTC9239_02261).
7. 7,8-Dihydroneopterin => 6-(Hydroxymethyl)-7,8-dihydropterin. 7,8-Dihydroneopterin <=> Glycolaldehyde + 6-(Hydroxymethyl)-7,8-dihydropterin (R03504, EC 4.1.2.25). Catalysed by 7,8-dihydroneopterin aldolase/epimerase/oxygenase: folB (NCTC9239_00388).
8. 6-(Hydroxymethyl)-7,8-dihydropterin => 6-Hydroxymethyl-7,8-dihydropterin diphosphate. ATP + 6-(Hydroxymethyl)-7,8-dihydropterin <=> AMP + 6-Hydroxymethyl-7,8-dihydropterin diphosphate (R03503, EC 2.7.6.3). Catalysed by 2-amino-4-hydroxy-6-hydroxymethyldihydropteridine diphosphokinase: sulD (NCTC9239_01186).
9. From the product of step 7: 6-(Hydroxymethyl)-7,8-dihydropterin => Dihydropteroate. 6-(Hydroxymethyl)-7,8-dihydropterin + 4-Aminobenzoate <=> Dihydropteroate + H2O (R03066, EC 2.5.1.15). Catalysed by dihydropteroate synthase: folP (NCTC9239_02702).
10. From the product of step 8: 6-Hydroxymethyl-7,8-dihydropterin diphosphate => Dihydropteroate. 6-Hydroxymethyl-7,8-dihydropterin diphosphate + 4-Aminobenzoate <=> Diphosphate + Dihydropteroate (R03067, EC 2.5.1.15). Catalysed by dihydropteroate synthase: folP.
11. Dihydropteroate => Dihydrofolate. ATP + Dihydropteroate + L-Glutamate <=> ADP + Orthophosphate + Dihydrofolate (R02237, EC 6.3.2.12, 6.3.2.17). Catalysed by dihydrofolate synthase / folylpolyglutamate synthase: fgs (NCTC9239_00018).
12. Dihydrofolate <=> Tetrahydrofolate. Tetrahydrofolate + NAD+ <=> Dihydrofolate + NADH + H+ (R00936, EC 1.5.1.3). Catalysed by dihydrofolate reductase: dhfrIII (NCTC9239_01469). Alternatively: Tetrahydrofolate + NADP+ <=> Dihydrofolate + NADPH + H+ (R00939, EC 1.5.1.3). Catalysed by dihydrofolate reductase: dhfrIII.

Pyrimidine ribonucleotide biosynthesis, UMP => UDP/UTP,CDP/CTP (module M00052, complete in this genome):
1. UMP <=> UDP. ATP + UMP <=> ADP + UDP (R00158, EC 2.7.4.22). Catalysed by uridylate kinase: pyrH (NCTC9239_01880).
2. UDP <=> UTP. ATP + UDP <=> ADP + UTP (R00156, EC 2.7.4.6). Catalysed by nucleoside-diphosphate kinase: ndk (NCTC9239_01155).
3. UTP => CTP. ATP + UTP + Ammonia <=> ADP + Orthophosphate + CTP (R00571, EC 6.3.4.2). Catalysed by CTP synthase: pyrG (NCTC9239_01860). Alternatively: ATP + UTP + L-Glutamine + H2O <=> ADP + Orthophosphate + CTP + L-Glutamate (R00573, EC 6.3.4.2). Catalysed by CTP synthase: pyrG.
4. CTP <=> CDP. ATP + CDP <=> ADP + CTP (R00570, EC 2.7.4.6). Catalysed by nucleoside-diphosphate kinase: ndk.

NAD biosynthesis, aspartate => quinolinate => NAD (module M00115, complete in this genome):
1. L-Aspartate => Iminoaspartate. L-Aspartate + Oxygen <=> Iminoaspartate + Hydrogen peroxide (R00481, EC 1.4.3.16). Catalysed by L-aspartate oxidase: nadB (NCTC9239_00420).
2. Iminoaspartate => Quinolinate. Quinolinate + 2 H2O + Orthophosphate <=> Iminoaspartate + Glycerone phosphate (R04292, EC 2.5.1.72). Catalysed by quinolinate synthase: nadA (NCTC9239_00418).
3. Quinolinate => Nicotinate D-ribonucleotide. Nicotinate D-ribonucleotide + Diphosphate + CO2 <=> Quinolinate + 5-Phospho-alpha-D-ribose 1-diphosphate (R03348, EC 2.4.2.19). Catalysed by nicotinate-nucleotide pyrophosphorylase (carboxylating): nadC (NCTC9239_00421).
4. Nicotinate D-ribonucleotide => Deamino-NAD+. ATP + Nicotinate D-ribonucleotide <=> Diphosphate + Deamino-NAD+ (R03005, EC 2.7.7.18). Catalysed by nicotinate-nucleotide adenylyltransferase: nadD (NCTC9239_00168).
5. Deamino-NAD+ => NAD+. ATP + Deamino-NAD+ + L-Glutamine + H2O <=> AMP + Diphosphate + NAD+ + L-Glutamate (R00257, EC 6.3.5.1). Catalysed by NAD+ synthase (glutamine-hydrolysing): nadE (NCTC9239_03188).

Adenine ribonucleotide biosynthesis, IMP => ADP,ATP (module M00049, complete in this genome):
1. IMP => N6-(1,2-Dicarboxyethyl)-AMP. GTP + IMP + L-Aspartate <=> GDP + Orthophosphate + N6-(1,2-Dicarboxyethyl)-AMP (R01135, EC 6.3.4.4). Catalysed by adenylosuccinate synthase: purA (NCTC9239_00750).
2. N6-(1,2-Dicarboxyethyl)-AMP => AMP. N6-(1,2-Dicarboxyethyl)-AMP <=> Fumarate + AMP (R01083, EC 4.3.2.2). Catalysed by adenylosuccinate lyase: purB (NCTC9239_00789).
3. AMP => ADP. ATP + AMP <=> 2 ADP (R00127, EC 2.7.4.3). Catalysed by adenylate kinase: adk (NCTC9239_02095).
4. ADP => ATP. ATP + NDP <=> ADP + Nucleoside triphosphate (R00331, EC 2.7.4.6). Catalysed by nucleoside-diphosphate kinase: ndk.

Lipoic acid biosynthesis, plants and bacteria, octanoyl-ACP => dihydrolipoyl-E2/H (module M00881, complete in this genome):
1. Octanoyl-[acp] => [Lipoyl-carrier protein E2]-N6-octanoyl-L-lysine. Octanoyl-[acp] + Lipoyl-carrier protein E2 <=> [Lipoyl-carrier protein E2]-N6-octanoyl-L-lysine + Acyl-carrier protein (R12427, EC 2.3.1.181). Catalysed by lipoyl(octanoyl) transferase: lipB (NCTC9239_02169).
2. [Lipoyl-carrier protein E2]-N6-octanoyl-L-lysine => Enzyme N6-(dihydrolipoyl)lysine. [Lipoyl-carrier protein E2]-N6-octanoyl-L-lysine + [Fe-S] cluster scaffold protein carrying a [4Fe-4S]2+ cluster + 2 S-Adenosyl-L-methionine + 2 Reduced [2Fe-2S] ferredoxin + 8 H+ <=> Enzyme N6-(dihydrolipoyl)lysine + [Fe-S] cluster scaffold protein + 2 Hydrogen sulfide + 4 Fe2+ + 2 L-Methionine + 2 5'-Deoxyadenosine + 2 Oxidized [2Fe-2S] ferredoxin (R12423, EC 2.8.1.8). Catalysed by lipoyl synthase: lipA (NCTC9239_01614).
3. From the substrate of step 1: Octanoyl-[acp] => [Glycine cleavage system H]-N6-octanoyl-L-lysine. Octanoyl-[acp] + Glycine cleavage system H <=> [Glycine cleavage system H]-N6-octanoyl-L-lysine + Acyl-carrier protein (R12428, EC 2.3.1.181). Catalysed by lipoyl(octanoyl) transferase: lipB.
4. [Glycine cleavage system H]-N6-octanoyl-L-lysine => Dihydrolipoylprotein. [Glycine cleavage system H]-N6-octanoyl-L-lysine + [Fe-S] cluster scaffold protein carrying a [4Fe-4S]2+ cluster + 2 S-Adenosyl-L-methionine + 2 Reduced [2Fe-2S] ferredoxin + 8 H+ <=> Dihydrolipoylprotein + [Fe-S] cluster scaffold protein + 2 Hydrogen sulfide + 4 Fe2+ + 2 L-Methionine + 2 5'-Deoxyadenosine + 2 Oxidized [2Fe-2S] ferredoxin (R12424, EC 2.8.1.8). Catalysed by lipoyl synthase: lipA.

Glutathione biosynthesis, glutamate => glutathione (module M00118, complete in this genome):
1. L-Glutamate => gamma-L-Glutamyl-L-cysteine. ATP + L-Glutamate + L-Cysteine <=> ADP + Orthophosphate + gamma-L-Glutamyl-L-cysteine (R00894, EC 6.3.2.2). Catalysed by glutamate---cysteine ligase: gshA (NCTC9239_02762).
2. gamma-L-Glutamyl-L-cysteine => Glutathione. ATP + gamma-L-Glutamyl-L-cysteine + Glycine <=> ADP + Orthophosphate + Glutathione (R00497, EC 6.3.2.3). Catalysed by glutathione synthase: gshB (NCTC9239_03336).

Heme biosynthesis, plants and bacteria, glutamate => heme (module M00121, partly present):
1. L-Glutamate => L-Glutamyl-tRNA(Glu). tRNA(Glu) + L-Glutamate + ATP <=> L-Glutamyl-tRNA(Glu) + Diphosphate + AMP (R05578, EC 6.1.1.17). Catalysed by glutamyl-tRNA synthetase: gltX_2 (NCTC9239_01436), gltX_3 (NCTC9239_01924).
2. L-Glutamyl-tRNA(Glu) => (S)-4-Amino-5-oxopentanoate. Reaction R04109. No gene is listed for this step.
3. (S)-4-Amino-5-oxopentanoate => 5-Aminolevulinate. Reaction R02272. No gene is listed for this step.
4. 5-Aminolevulinate => Porphobilinogen. 2 5-Aminolevulinate <=> Porphobilinogen + 2 H2O (R00036, EC 4.2.1.24). Catalysed by porphobilinogen synthase: hemB (NCTC9239_01212).
5. Porphobilinogen => Hydroxymethylbilane. 4 Porphobilinogen + H2O <=> Hydroxymethylbilane + 4 Ammonia (R00084, EC 2.5.1.61). Catalysed by hydroxymethylbilane synthase: hemC (NCTC9239_03208).
6. Hydroxymethylbilane => Uroporphyrinogen III. Hydroxymethylbilane <=> Uroporphyrinogen III + H2O (R03165, EC 4.2.1.75). Catalysed by uroporphyrinogen-III synthase: NCTC9239_03209.
7. Uroporphyrinogen III => Coproporphyrinogen III. Uroporphyrinogen III <=> Coproporphyrinogen III + 4 CO2 (R03197, EC 4.1.1.37). Catalysed by uroporphyrinogen decarboxylase: hemE (NCTC9239_03290).
8. Coproporphyrinogen III => Protoporphyrinogen IX. Coproporphyrinogen III + Oxygen <=> Protoporphyrinogen IX + 2 CO2 + 2 H2O (R03220, EC 1.3.3.3). Catalysed by coproporphyrinogen III oxidase: hemF (NCTC9239_00997). Alternatively: Coproporphyrinogen III + 2 S-Adenosyl-L-methionine <=> Protoporphyrinogen IX + 2 CO2 + 2 L-Methionine + 2 5'-Deoxyadenosine (R06895, EC 1.3.98.3). Catalysed by oxygen-independent coproporphyrinogen III oxidase: hemN_1 (NCTC9239_01365).
9. Protoporphyrinogen IX => Protoporphyrin. Protoporphyrinogen IX + 3 Acceptor <=> Protoporphyrin + 3 Reduced acceptor (R12605, EC 1.3.99.-). Catalysed by protoporphyrinogen IX oxidase: NCTC9239_03288.
10. Protoporphyrin => Heme. Protoporphyrin + Fe2+ <=> Heme + 2 H+ (R00310, EC 4.98.1.1). Catalysed by protoporphyrin/coproporphyrin ferrochelatase: hemH (NCTC9239_03289).

Cobalamin biosynthesis, cobyrinate a,c-diamide => cobalamin (module M00122, partly present):
1. Cob(II)yrinate a,c diamide => Adenosyl cobyrinate a,c diamide. 2 ATP + 2 Cob(II)yrinate a,c diamide + [Reduced NADPH---hemoprotein reductase] <=> 2 Triphosphate + 2 Adenosyl cobyrinate a,c diamide + [Oxidized NADPH---hemoprotein reductase] (R12184, EC 2.5.1.17). Catalysed by cob(I)alamin adenosyltransferase: NCTC9239_00184; cob(I)alamin adenosyltransferase: cobO (NCTC9239_00641).
2. Adenosyl cobyrinate a,c diamide => Adenosyl cobyrinate hexaamide. Adenosyl cobyrinate a,c diamide + 4 L-Glutamine + 4 ATP + 4 H2O <=> Adenosyl cobyrinate hexaamide + 4 L-Glutamate + 4 Orthophosphate + 4 ADP (R05225, EC 6.3.5.10). Catalysed by adenosylcobyric acid synthase: cobQ (NCTC9239_00637).
3. Adenosyl cobyrinate hexaamide => Adenosyl cobinamide. ATP + Adenosyl cobyrinate hexaamide + (R)-1-Aminopropan-2-ol <=> ADP + Orthophosphate + Adenosyl cobinamide (R07302, EC 6.3.1.10). Catalysed by cobalamin biosynthesis protein CobC: hisC (NCTC9239_00633); adenosylcobinamide-phosphate synthase: NCTC9239_00636.
4. Adenosyl cobinamide => Adenosyl cobinamide phosphate. Adenosyl cobinamide + ATP <=> Adenosyl cobinamide phosphate + ADP (R05221, EC 2.7.1.156). Catalysed by adenosylcobinamide kinase / adenosylcobinamide-phosphate guanylyltransferase: cobP (NCTC9239_00630). Alternatively: Adenosyl cobinamide + GTP <=> Adenosyl cobinamide phosphate + GDP (R06558, EC 2.7.1.156). Catalysed by adenosylcobinamide kinase / adenosylcobinamide-phosphate guanylyltransferase: cobP.
  Alternative to steps 3-4: Adenosyl cobyrinate hexaamide => Adenosyl cobinamide phosphate. Adenosyl cobyrinate hexaamide + D-1-Aminopropan-2-ol O-phosphate + ATP <=> Adenosyl cobinamide phosphate + ADP + Orthophosphate (R06529, EC 6.3.1.10). Catalysed by cobalamin biosynthesis protein CobC: hisC; adenosylcobinamide-phosphate synthase: NCTC9239_00636.
5. Adenosyl cobinamide phosphate => Adenosine-GDP-cobinamide. Adenosyl cobinamide phosphate + GTP <=> Adenosine-GDP-cobinamide + Diphosphate (R05222, EC 2.7.7.62). Catalysed by adenosylcobinamide kinase / adenosylcobinamide-phosphate guanylyltransferase: cobP.
6. New starting compound: Dimethylbenzimidazole => N1-(5-Phospho-alpha-D-ribosyl)-5,6-dimethylbenzimidazole. Nicotinate D-ribonucleotide + Dimethylbenzimidazole <=> Nicotinate + N1-(5-Phospho-alpha-D-ribosyl)-5,6-dimethylbenzimidazole + H+ (R04148, EC 2.4.2.21). Catalysed by nicotinate-nucleotide--dimethylbenzimidazole phosphoribosyltransferase: cobT_1 (NCTC9239_00638).
7. N1-(5-Phospho-alpha-D-ribosyl)-5,6-dimethylbenzimidazole => alpha-Ribazole. Reaction R04594. No gene is listed for this step.
8. Adenosine-GDP-cobinamide + alpha-Ribazole => Cobamide coenzyme. Cobamide coenzyme + GMP <=> Adenosine-GDP-cobinamide + alpha-Ribazole (R05223, EC 2.7.8.26). Catalysed by adenosylcobinamide-GDP ribazoletransferase: NCTC9239_00639.

Riboflavin biosynthesis, plants and bacteria, GTP => riboflavin/FMN/FAD (module M00125, partly present):
1. GTP => 2,5-Diamino-6-(5-phospho-D-ribosylamino)pyrimidin-4(3H)-one. GTP + 4 H2O <=> Formate + 2,5-Diamino-6-(5-phospho-D-ribosylamino)pyrimidin-4(3H)-one + 2 Orthophosphate (R00425, EC 3.5.4.25). Catalysed by 3,4-dihydroxy 2-butanone 4-phosphate synthase / GTP cyclohydrolase II: ribBA (NCTC9239_01751).
2. 2,5-Diamino-6-(5-phospho-D-ribosylamino)pyrimidin-4(3H)-one => 5-Amino-6-(5'-phosphoribosylamino)uracil. 2,5-Diamino-6-(5-phospho-D-ribosylamino)pyrimidin-4(3H)-one + H2O <=> 5-Amino-6-(5'-phosphoribosylamino)uracil + Ammonia (R03459, EC 3.5.4.26). Catalysed by diaminohydroxyphosphoribosylaminopyrimidine deaminase / 5-amino-6-(5-phosphoribosylamino)uracil reductase: ribD_1 (NCTC9239_01753), ribD_2 (NCTC9239_03462).
3. 5-Amino-6-(5'-phosphoribosylamino)uracil => 5-Amino-6-(5'-phospho-D-ribitylamino)uracil. 5-Amino-6-(5'-phospho-D-ribitylamino)uracil + NADP+ <=> 5-Amino-6-(5'-phosphoribosylamino)uracil + NADPH + H+ (R03458, EC 1.1.1.193). Catalysed by diaminohydroxyphosphoribosylaminopyrimidine deaminase / 5-amino-6-(5-phosphoribosylamino)uracil reductase: ribD_1, ribD_2.
4. 5-Amino-6-(5'-phospho-D-ribitylamino)uracil => 5-Amino-6-(1-D-ribitylamino)uracil. Reaction R07280. No gene is listed for this step.
5. New starting compound: D-Ribulose 5-phosphate => L-3,4-Dihydroxybutan-2-one 4-phosphate. D-Ribulose 5-phosphate <=> L-3,4-Dihydroxybutan-2-one 4-phosphate + Formate (R07281, EC 4.1.99.12). Catalysed by 3,4-dihydroxy 2-butanone 4-phosphate synthase / GTP cyclohydrolase II: ribBA.
6. 5-Amino-6-(1-D-ribitylamino)uracil + L-3,4-Dihydroxybutan-2-one 4-phosphate => 6,7-Dimethyl-8-(D-ribityl)lumazine. 5-Amino-6-(1-D-ribitylamino)uracil + L-3,4-Dihydroxybutan-2-one 4-phosphate <=> 6,7-Dimethyl-8-(D-ribityl)lumazine + 2 H2O + Orthophosphate (R04457, EC 2.5.1.78). Catalysed by 6,7-dimethyl-8-ribityllumazine synthase: ribH1 (NCTC9239_01750).
7. 6,7-Dimethyl-8-(D-ribityl)lumazine => Riboflavin. 2 6,7-Dimethyl-8-(D-ribityl)lumazine <=> Riboflavin + 5-Amino-6-(1-D-ribitylamino)uracil (R00066, EC 2.5.1.9). Catalysed by riboflavin synthase: ribE (NCTC9239_01752).
8. Riboflavin => FMN. ATP + Riboflavin <=> ADP + FMN (R00549, EC 2.7.1.26). Catalysed by riboflavin kinase / FMN adenylyltransferase: ribF (NCTC9239_00562).
9. FMN => FAD. ATP + FMN <=> Diphosphate + FAD (R00161, EC 2.7.7.2). Catalysed by riboflavin kinase / FMN adenylyltransferase: ribF.

Pimeloyl-ACP biosynthesis, BioC-BioH pathway, malonyl-ACP => pimeloyl-ACP (module M00572, partly present):
1. Malonyl-[acyl-carrier protein] => Malonyl-[acp] methyl ester. Reaction R09543. No gene is listed for this step.
2. Malonyl-[acp] methyl ester => 3-Ketoglutaryl-[acp] methyl ester. Malonyl-[acp] methyl ester + Malonyl-[acyl-carrier protein] <=> 3-Ketoglutaryl-[acp] methyl ester + CO2 + Acyl-carrier protein (R10115, EC 2.3.1.179, 2.3.1.41). Catalysed by 3-oxoacyl-[acyl-carrier-protein] synthase I: fabB (NCTC9239_03427); 3-oxoacyl-[acyl-carrier-protein] synthase II: fabF (NCTC9239_01135).
3. 3-Ketoglutaryl-[acp] methyl ester => 3-Hydroxyglutaryl-[acp] methyl ester. 3-Ketoglutaryl-[acp] methyl ester + NADPH + H+ <=> 3-Hydroxyglutaryl-[acp] methyl ester + NADP+ (R10116, EC 1.1.1.100). Catalysed by 3-oxoacyl-[acyl-carrier protein] reductase: fabG_1 (NCTC9239_00148), hdhA_4 (NCTC9239_00954), fabG_2 (NCTC9239_01133), fabG_5 (NCTC9239_02341), fabG_6 (NCTC9239_02690).
4. 3-Hydroxyglutaryl-[acp] methyl ester => Enoylglutaryl-[acp] methyl ester. 3-Hydroxyglutaryl-[acp] methyl ester <=> Enoylglutaryl-[acp] methyl ester + H2O (R10117, EC 4.2.1.59). Catalysed by 3-hydroxyacyl-[acyl-carrier-protein] dehydratase: fabZ (NCTC9239_01871).
5. Enoylglutaryl-[acp] methyl ester => Glutaryl-[acp] methyl ester. Enoylglutaryl-[acp] methyl ester + NADPH + H+ <=> Glutaryl-[acp] methyl ester + NADP+ (R10118, EC 1.3.1.10). Catalysed by enoyl-[acyl-carrier protein] reductase I: fabI (NCTC9239_03124).
6. Glutaryl-[acp] methyl ester => 3-Ketopimeloyl-[acp] methyl ester. Glutaryl-[acp] methyl ester + Malonyl-[acyl-carrier protein] <=> 3-Ketopimeloyl-[acp] methyl ester + CO2 + Acyl-carrier protein (R10119, EC 2.3.1.179, 2.3.1.41). Catalysed by 3-oxoacyl-[acyl-carrier-protein] synthase I: fabB; 3-oxoacyl-[acyl-carrier-protein] synthase II: fabF.
7. 3-Ketopimeloyl-[acp] methyl ester => 3-Hydroxypimeloyl-[acp] methyl ester. 3-Ketopimeloyl-[acp] methyl ester + NADPH + H+ <=> 3-Hydroxypimeloyl-[acp] methyl ester + NADP+ (R10120, EC 1.1.1.100). Catalysed by 3-oxoacyl-[acyl-carrier protein] reductase: fabG_1, hdhA_4, fabG_2, fabG_5, fabG_6.
8. 3-Hydroxypimeloyl-[acp] methyl ester => Enoylpimeloyl-[acp] methyl ester. 3-Hydroxypimeloyl-[acp] methyl ester <=> Enoylpimeloyl-[acp] methyl ester + H2O (R10121, EC 4.2.1.59). Catalysed by 3-hydroxyacyl-[acyl-carrier-protein] dehydratase: fabZ.
9. Enoylpimeloyl-[acp] methyl ester => Pimeloyl-[acyl-carrier protein] methyl ester. Enoylpimeloyl-[acp] methyl ester + NADPH + H+ <=> Pimeloyl-[acyl-carrier protein] methyl ester + NADP+ (R10122, EC 1.3.1.10). Catalysed by enoyl-[acyl-carrier protein] reductase I: fabI.
10. Pimeloyl-[acyl-carrier protein] methyl ester => Pimeloyl-[acyl-carrier protein]. Reaction R09725. No gene is listed for this step.

Ubiquinone biosynthesis, prokaryotes, chorismate (+ polyprenyl-PP) => ubiquinol (module M00117, partly present):
1. Chorismate <=> 4-Hydroxybenzoate. Reaction R01302. No gene is listed for this step.
2. 4-Hydroxybenzoate + all-trans-Polyprenyl diphosphate => 4-Hydroxy-3-polyprenylbenzoate. all-trans-Polyprenyl diphosphate + 4-Hydroxybenzoate <=> 4-Hydroxy-3-polyprenylbenzoate + Diphosphate (R05000, EC 2.5.1.39). Catalysed by 4-hydroxybenzoate polyprenyltransferase: ubiA (NCTC9239_02476).
3. 4-Hydroxy-3-polyprenylbenzoate => 2-Polyprenylphenol. 2-Polyprenylphenol + CO2 <=> 4-Hydroxy-3-polyprenylbenzoate (R04985, EC 4.1.1.98). Catalysed by 4-hydroxy-3-polyprenylbenzoate decarboxylase: ubiD (NCTC9239_00803); flavin prenyltransferase: bsdB (NCTC9239_00872).
4. 2-Polyprenylphenol => 2-Polyprenyl-6-hydroxyphenol. Reaction R08768. No gene is listed for this step.
5. 2-Polyprenyl-6-hydroxyphenol => 2-Polyprenyl-6-methoxyphenol. 2-Polyprenyl-6-hydroxyphenol + S-Adenosyl-L-methionine <=> 2-Polyprenyl-6-methoxyphenol + S-Adenosyl-L-homocysteine (R08769, EC 2.1.1.222). Catalysed by 2-polyprenyl-6-hydroxyphenyl methylase / 3-demethylubiquinone-9 3-methyltransferase: ubiG (NCTC9239_02962).
6. 2-Polyprenyl-6-methoxyphenol => 2-Methoxy-6-all-trans-polyprenyl-1,4-benzoquinol. 2-Polyprenyl-6-methoxyphenol + Oxygen <=> 2-Methoxy-6-all-trans-polyprenyl-1,4-benzoquinol + H2O (R12658, EC 1.14.13.-). Catalysed by 2-octaprenyl-6-methoxyphenol hydroxylase: ubiF (NCTC9239_03263).
